Urea cycle in Bacteroides faecis MAJ27
Subsystem of AGORA 1.03 Bacteroides faecis MAJ27, a genome-scale metabolic model of Bacteroides faecis MAJ27. It holds 8 reactions and 8 genes.

- Acetyl-CoA + L-glutamate(1-) → N-acetyl-L-glutamate(2-) + CoA + H+ in the cytosol. N-acetylglutamate synthase (EC 2.3.1.1), encoded by 1077285.3.peg.1221.
- N(2)-acetyl-L-ornithine + H2O ⇌ acetate + Ornithine in the cytosol. Acetylornithine deacetylase, reversible, encoded by g.23927.CDS.1182 or g.23927.CDS.555.
- L-citrulline + H2O + 2 H+ ⇌ CO2 + Ammonium + Ornithine in the cytosol. L Citrulline N5 carbamoyldihydrolase, encoded by g.23927.CDS.1966.
- H+ + Ornithine → CO2 + Putrescine in the cytosol. Ornithine Decarboxylase (EC 4.1.1.17), encoded by g.23927.CDS.3542.
- 2-acetamido-5-oxopentanoate + NADP+ + phosphate ⇌ N-acetyl-L-gamma-glutamyl phosphate(3-) + H+ + NADPH in the cytosol. N-acetyl-g-glutamyl-phosphate reductase (EC 1.2.1.38), encoded by 1077285.3.peg.1219.
- L-argininium(1+) + H2O → Ornithine + Urea in the cytosol. Arginase (EC 3.5.3.1), encoded by g.23927.CDS.2716.
- L-Glutamate 5-semialdehyde → 1-Pyrroline-5-carboxylate + H2O + H+ in the cytosol. L-Glutamate 5-Semialdehyde Dehydratase (Spontaneous), encoded by unknown gene.
- 2-oxoglutaramate + H2O → 2-Oxoglutarate + Ammonium in the cytosol. 2-Oxoglutaramate Amidohydrolase (EC 3.5.1.111, 3.5.1.3), encoded by g.23927.CDS.1557.